c4_model (lisa-schoenherr/Analysis_C7_maize_syncom): genome-scale metabolic model of an organism or community that the file does not name
File c4_model.xml in the GitHub repository lisa-schoenherr/Analysis_C7_maize_syncom.

The model has 2008 reactions, 1726 metabolites and 0 genes. Metabolites by compartment: compartment p 630, cytosol 504, mitochondrion 248, boundary 110, compartment x 96, vacuole 78, extracellular space 28, endoplasmic reticulum 12, mi 8, mc 8, compartment l 2, compartment i 2.
The model file names no subsystems; reactions are grouped by the subsystem or pathway that their identifiers have in BiGG, VMH, KEGG or MetaCyc, so a group may be only a fragment of its pathway.

Subsystems (reactions, genes):
- Reactions with no subsystem: 1294, 0
- Transport: 628, 0
- Exchange and demand reactions: 86, 0

Biomass reaction Biomass_tx: 0.226147 C5H6NO3 + 0.385554 C4H4NO3 + 0.207132 C9H9NO2 + 0.167373 C6H7N3O + 0.145426 C6H11NO + 0.142032 C5H9NOS + 0.33684 C3H5NO2 + 0.236522 C4H7NO2 + 0.58 Mg + 0.00534007 C6H11NO + 0.158572 C5H9NO + 0.230941 C2H3NO + 0.88 Ca + 0.198098 C9H9NO + 0.232604 C3H5NO + 0.144716 C4H6N2O2 + 0.177173 C6H13N4O + 0.341537 C6H13N2O + 0.132549 C5H8N2O2 + 1.8 K =>

Biomass reaction Biomass_tx: 0.226147 C5H6NO3 + 0.385554 C4H4NO3 + 0.207132 C9H9NO2 + 0.167373 C6H7N3O + 0.145426 C6H11NO + 0.142032 C5H9NOS + 0.33684 C3H5NO2 + 0.236522 C4H7NO2 + 0.58 Mg + 0.00534007 C6H11NO + 0.158572 C5H9NO + 0.230941 C2H3NO + 0.88 Ca + 0.198098 C9H9NO + 0.232604 C3H5NO + 0.144716 C4H6N2O2 + 0.177173 C6H13N4O + 0.341537 C6H13N2O + 0.132549 C5H8N2O2 + 1.8 K =>